One subsystem of AGORA 1.03 Eubacterium siraeum DSM 15702, a genome-scale metabolic model of Eubacterium siraeum DSM 15702: 16 reactions and 10 genes.

1. L-aspartate oxidase, EC 1.4.3.16, 1.4.3.2
   L-aspartate(1-) + H2O + O2 -> Hydrogen peroxide + Ammonium + Oxaloacetate  (cytosol)
   Genes: 428128.7.peg.216

2. L-aspartate oxidase, EC 1.5.99
   L-aspartate(1-) + Fumarate -> H+ + Iminoaspartate + Succinate  (cytosol)

3. quinolinate synthase, EC 2.5.1.72
   Dihydroxyacetone phosphate + Iminoaspartate -> 2 H2O + phosphate + quinolinate(2-)  (cytosol)
   Genes: 428128.7.peg.1140

4. Nicotinate-Nucleotide Diphosphorylase (Carboxylating), EC 2.4.2.19
   2 H+ + 5-Phospho-alpha-D-ribose 1-diphosphate + quinolinate(2-) -> CO2 + Nicotinate D-ribonucleotide + Diphosphate  (cytosol)
   Genes: 428128.7.peg.215

5. Nicotinate-Nucleotide Adenylyltransferase, EC 2.7.7.1, 2.7.7.18
   ATP + H+ + Nicotinate D-ribonucleotide -> Deamino-NAD+ + Diphosphate  (cytosol)
   Genes: 428128.7.peg.2130

6. NAD synthase (nh3), EC 6.3.1.5, 6.3.5.1
   ATP + Deamino-NAD+ + Ammonium -> AMP + H+ + NAD+ + Diphosphate  (cytosol)
   Genes: 428128.7.peg.2308

7. NAD Synthase (Glutamine-Hydrolysing), EC 6.3.5.1
   ATP + Deamino-NAD+ + L-glutamine + H2O -> AMP + L-glutamate(1-) + H+ + NAD+ + Diphosphate  (cytosol)
   Genes: 428128.7.peg.2308

8. L-aspartate oxidase, EC 1.4.3.16
   L-aspartate(1-) + O2 -> Hydrogen peroxide + H+ + Iminoaspartate  (cytosol)
   Genes: 428128.7.peg.216

9. L-aspartate oxidase
   L-aspartate(1-) + FMN -> Reduced FMN + H+ + Iminoaspartate  (cytosol)
   Genes: 428128.7.peg.216

10. NAD Kinase, EC 2.7.1.23
   ATP + NAD+ -> ADP + H+ + NADP+  (cytosol)
   Genes: 428128.7.peg.375

11. NAD kinase (dTTP), EC 2.7.1.23
   dTTP + NAD+ -> dTDP + H+ + NADP+  (cytosol)
   Genes: 428128.7.peg.375

12. NMN phosphatase
   ADP + H+ + NMN -> ATP + N-Ribosylnicotinamide  (cytosol)

13. Purine-Nucleoside Phosphorylase, EC 2.4.2, 2.4.2.1
   phosphate + N-Ribosylnicotinamide <-> H+ + Nicotinamide + alpha-D-Ribose 1-phosphate  (cytosol)
   Genes: 428128.7.peg.1571 or 428128.7.peg.1907

14. nicotinamidase, EC 3.5.1.19
   H2O + Nicotinamide -> Nicotinate + Ammonium  (cytosol)
   Genes: 428128.7.peg.1722

15. NAPRTase, EC 2.4.2.11
   H+ + Nicotinate + 5-Phospho-alpha-D-ribose 1-diphosphate -> Nicotinate D-ribonucleotide + Diphosphate  (cytosol)
   Genes: 428128.7.peg.1721

16. nucleotide phosphatase, EC 2.4.2.1
   H+ + Nicotinate + alpha-D-Ribose 1-phosphate <-> Nicotinate D-ribonucleoside + phosphate  (cytosol)
   Genes: 428128.7.peg.1571 or 428128.7.peg.1907

Subsystem: NAD metabolism